# Acarbose and validamycin biosynthesis - Allobosea sp. RAC05
KEGG pathway bos00525
Organism: Allobosea sp. RAC05 (Prokaryotes > Bacteria > Alphaproteobacteria > Allobosea)
Genes are placed on KEGG's reference pathway by orthology. The organism may not use every step.
Class: Metabolism > Biosynthesis of other secondary metabolites

Reactions
- D-Glucose 1-phosphate => dTDP-glucose. dTTP + D-Glucose 1-phosphate <=> Diphosphate + dTDP-glucose (R02328, EC 2.7.7.24). Catalysed by glucose-1-phosphate thymidylyltransferase: rfbA (BSY19_3948).
- dTDP-glucose => dTDP-4-oxo-6-deoxy-D-glucose. dTDP-glucose <=> dTDP-4-oxo-6-deoxy-D-glucose + H2O (R06513, EC 4.2.1.46). Catalysed by dTDP-glucose 4,6-dehydratase: BSY19_4652, rfbB (BSY19_3951), BSY19_640.
